Metabolic pathways - Cyphomyrmex costatus (part 7 of 7)
KEGG pathway ccoa01100
Organism: Cyphomyrmex costatus (Eukaryotes > Animals > Insects > Hymenoptera)
Projected from a reference pathway through KEGG orthologs, so not all of it need apply to this organism.
Only part of this genome's gene assignments is listed here.

Further reactions
  Pseudouridine <=> Pseudouridine 5'-phosphate. ATP + Pseudouridine <=> ADP + Pseudouridine 5'-phosphate (R03315, EC 2.7.1.83). Catalysed by pseudouridylate synthase / pseudouridine kinase: 108778159.
  Protein lysine <=> Procollagen 5-hydroxy-L-lysine. Protein lysine + 2-Oxoglutarate + Oxygen <=> Procollagen 5-hydroxy-L-lysine + Succinate + CO2 (R03376, EC 1.14.11.4). Catalysed by procollagen-lysine,2-oxoglutarate 5-dioxygenase, invertebrate: Plod (108779315).
  Procollagen 5-hydroxy-L-lysine <=> 5-(D-Galactosyloxy)-L-lysine-procollagen. UDP-alpha-D-galactose + Procollagen 5-hydroxy-L-lysine <=> UDP + 5-(D-Galactosyloxy)-L-lysine-procollagen (R03380, EC 2.4.1.50). Catalysed by collagen beta-1,O-galactosyltransferase: 108772616.
  L-Hydroxylysine <=> 5-Phosphooxy-L-lysine. GTP + L-Hydroxylysine <=> GDP + 5-Phosphooxy-L-lysine (R03378, EC 2.7.1.81). Catalysed by hydroxylysine kinase: 108773744.
  1-(1-Alkenyl)-sn-glycero-3-phosphoethanolamine <=> sn-Glycero-3-phosphoethanolamine. 1-(1-Alkenyl)-sn-glycero-3-phosphoethanolamine + H2O <=> Aldehyde + sn-Glycero-3-phosphoethanolamine (R03415, EC 3.3.2.2). Catalysed by alkenylglycerophosphocholine hydrolase: 108772586.
  1D-myo-Inositol 3,4,5,6-tetrakisphosphate <=> 1D-myo-Inositol 1,3,4,5,6-pentakisphosphate. ATP + 1D-myo-Inositol 3,4,5,6-tetrakisphosphate <=> ADP + 1D-myo-Inositol 1,3,4,5,6-pentakisphosphate (R03479, EC 2.7.1.134). Catalysed by inositol-1,3,4-trisphosphate 5/6-kinase / inositol-tetrakisphosphate 1-kinase: 108772966.
  Phylloquinone <=> Vitamin K1 epoxide. Phylloquinone + Oxidized dithiothreitol + H2O <=> Vitamin K1 epoxide + Dithiothreitol (R03511, EC 1.17.4.4). Catalysed by vitamin-K-epoxide reductase (warfarin-sensitive): Vkor (108780284).
  Vitamin K1 epoxide <=> Phylloquinol. Gla protein + Vitamin K1 epoxide + H2O <=> Gla protein precursor + Phylloquinol + CO2 + Oxygen (R05144, EC 4.1.1.90). Catalysed by vitamin K-dependent gamma-carboxylase: GC (108779205).
  2-Hydroxyglutarate <=> 2-Oxoglutarate. 2-Hydroxyglutarate + FAD <=> 2-Oxoglutarate + FADH2 (R03534, EC 1.1.99.2). Catalysed by 2-hydroxyglutarate dehydrogenase: L2HGDH (108772153).
  Carbamate <=> Carbamoyl phosphate. ATP + Carbamate <=> ADP + Carbamoyl phosphate (R01395, EC 6.3.5.5). Catalysed by carbamoyl-phosphate synthase / aspartate carbamoyltransferase / dihydroorotase: rudimentary.
  Selenophosphoric acid <=> L-Selenocysteinyl-tRNA(Sec). O-Phosphoseryl-tRNA(Sec) + Selenophosphoric acid + H2O <=> L-Selenocysteinyl-tRNA(Sec) + 2 Orthophosphate (R08224, EC 2.9.1.2). Catalysed by O-phospho-L-seryl-tRNASec:L-selenocysteinyl-tRNA synthase: SecS (108780766).
  Linoleate <=> Phosphatidylcholine. Phosphatidylcholine + H2O <=> 1-Acyl-sn-glycero-3-phosphocholine + Linoleate (R07064, EC 3.1.1.4). Catalysed by secretory phospholipase A2: 108775483; phospholipase B1, membrane-associated: 108776053; calcium-independent phospholipase A2: iPLA2-VIA.
  Glutaminyl-tRNA <=> L-Glutamine. ATP + L-Glutamine + tRNA(Gln) <=> AMP + Diphosphate + Glutaminyl-tRNA (R03652, EC 6.1.1.18). Catalysed by glutaminyl-tRNA synthetase: GlnRS (108780360).
  Tryparedoxin <=> Tryparedoxin disulfide. 2'-Deoxyribonucleoside diphosphate + Tryparedoxin disulfide + H2O <=> Ribonucleoside diphosphate + Tryparedoxin (R08363, EC 1.17.4.1). Catalysed by ribonucleoside-diphosphate reductase subunit M2: RnrS.
  Protein lysine <=> Protein N6-methyl-L-lysine. Protein lysine + S-Adenosyl-L-methionine <=> Protein N6-methyl-L-lysine + S-Adenosyl-L-homocysteine (R03875, EC 2.1.1.354, 2.1.1.355, 2.1.1.356, 2.1.1.357, 2.1.1.359, 2.1.1.360, 2.1.1.361, 2.1.1.367, 2.1.1.60). Catalysed by [histone H3]-lysine9 N-methyltransferase (ecotropic virus integration site 1 protein): 108774952; [histone H3]-lysine4 N-trimethyltransferase ASH1L: ash1 (108779055); [histone H3]-lysine4 N-trimethyltransferase MLL3: 108774385; [histone H3]-lysine4 N-trimethyltransferase MLL5: upSET (108780974); [histone H3]-lysine9 N-trimethyltransferase EHMT: G9a (108782871); [histone H3]-lysine4 N-trimethyltransferase SETD1: Set1 (108775685); [histone H3]-lysine36 N-trimethyltransferase: Set2 (108776857); [histone H3]-lysine36 N-dimethyltransferase NSD2: NSD (108783517); [histone H3]-lysine4/36 N-trimethyltransferase SMYD: Smyd3 (108775917); [histone H3]-lysine79 N-trimethyltransferase: gpp (108781963); [histone H4]-lysine20 N-methyltransferase SETD8: Set8 (108779500); [histone H3]-lysine27 N-trimethyltransferase EZH2: E(z) (108772523); calmodulin-lysine N-methyltransferase: 108782464.
  Protein N6-methyl-L-lysine <=> Protein N6,N6-dimethyl-L-lysine. S-Adenosyl-L-methionine + Protein N6-methyl-L-lysine <=> S-Adenosyl-L-homocysteine + Protein N6,N6-dimethyl-L-lysine (R04866, EC 2.1.1.354, 2.1.1.355, 2.1.1.356, 2.1.1.357, 2.1.1.359, 2.1.1.360, 2.1.1.362, 2.1.1.60). Catalysed by [histone H3]-lysine4 N-trimethyltransferase ASH1L: ash1; [histone H3]-lysine4 N-trimethyltransferase MLL3: 108774385; [histone H3]-lysine4 N-trimethyltransferase MLL5: upSET; [histone H3]-lysine9 N-trimethyltransferase EHMT: G9a; [histone H3]-lysine4 N-trimethyltransferase SETD1: Set1; [histone H3]-lysine36 N-trimethyltransferase: Set2; [histone H3]-lysine36 N-dimethyltransferase NSD2: NSD; [histone H3]-lysine4/36 N-trimethyltransferase SMYD: Smyd3; [histone H3]-lysine79 N-trimethyltransferase: gpp; [histone H4]-N-methyl-L-lysine20 N-methyltransferase: Hmt4-20 (108782704); [histone H3]-lysine27 N-trimethyltransferase EZH2: E(z); calmodulin-lysine N-methyltransferase: 108782464.
  Protein N6,N6-dimethyl-L-lysine <=> Protein N6,N6,N6-trimethyl-L-lysine. S-Adenosyl-L-methionine + Protein N6,N6-dimethyl-L-lysine <=> S-Adenosyl-L-homocysteine + Protein N6,N6,N6-trimethyl-L-lysine (R04867, EC 2.1.1.354, 2.1.1.355, 2.1.1.356, 2.1.1.359, 2.1.1.360, 2.1.1.366, 2.1.1.60). Catalysed by [histone H3]-lysine4 N-trimethyltransferase ASH1L: ash1; [histone H3]-lysine4 N-trimethyltransferase MLL3: 108774385; [histone H3]-lysine4 N-trimethyltransferase MLL5: upSET; [histone H3]-lysine9 N-trimethyltransferase EHMT: G9a; [histone H3]-N6,N6-dimethyl-lysine9 N-methyltransferase: egg (108777173); [histone H3]-lysine4 N-trimethyltransferase SETD1: Set1; [histone H3]-lysine36 N-trimethyltransferase: Set2; [histone H3]-lysine36 N-dimethyltransferase NSD2: NSD; [histone H3]-lysine4/36 N-trimethyltransferase SMYD: Smyd3; [histone H3]-lysine79 N-trimethyltransferase: gpp; [histone H3]-lysine27 N-trimethyltransferase EZH2: E(z); calmodulin-lysine N-methyltransferase: 108782464.
  Glutaminyl-tRNA <=> L-Glutamyl-tRNA(Gln). Glutaminyl-tRNA + L-Glutamate + Orthophosphate + ADP <=> L-Glutamyl-tRNA(Gln) + L-Glutamine + ATP + H2O (R03905, EC 6.3.5.7). Catalysed by aspartyl-tRNA(Asn)/glutamyl-tRNA(Gln) amidotransferase subunit A: GatA (108772818); aspartyl-tRNA(Asn)/glutamyl-tRNA(Gln) amidotransferase subunit B: GatB (108772676); aspartyl-tRNA(Asn)/glutamyl-tRNA(Gln) amidotransferase subunit C: GatC (108775214).
  3-Hydroxyisovaleryl-CoA <=> 3-Methylcrotonyl-CoA. 3-Hydroxyisovaleryl-CoA <=> 3-Methylcrotonyl-CoA + H2O (R04137, EC 4.2.1.17). Catalysed by enoyl-CoA hydratase: Echs1; enoyl-CoA hydratase / long-chain 3-hydroxyacyl-CoA dehydrogenase: Mtpalpha.
  2-Acyl-1-alkyl-sn-glycero-3-phosphate <=> 1-Alkyl-2-acylglycerol. 2-Acyl-1-alkyl-sn-glycero-3-phosphate + H2O <=> 1-Alkyl-2-acylglycerol + Orthophosphate (R04162, EC 3.1.3.4). Catalysed by phospholipid phosphatase: wun.
  Globoside <=> alpha-D-Galactosyl-(1->4)-beta-D-galactosyl-(1->4)-beta-D-glucosyl-(1<->1)-ceramide. alpha-D-Galactosyl-(1->4)-beta-D-galactosyl-(1->4)-beta-D-glucosyl-(1<->1)-ceramide + N-Acetyl-D-galactosamine <=> Globoside + H2O (R04184, EC 3.2.1.52). Catalysed by hexosaminidase: Hexo1.
  (2S,3S)-3-Hydroxy-2-methylbutanoyl-CoA <=> 2-Methylacetoacetyl-CoA. (2S,3S)-3-Hydroxy-2-methylbutanoyl-CoA + NAD+ <=> 2-Methylacetoacetyl-CoA + NADH + H+ (R04203, EC 1.1.1.178, 1.1.1.35). Catalysed by 3-hydroxyacyl-CoA dehydrogenase / 3-hydroxy-2-methylbutyryl-CoA dehydrogenase: scu (108780483).
  (2S,3S)-3-Hydroxy-2-methylbutanoyl-CoA <=> 2-Methylbut-2-enoyl-CoA. (2S,3S)-3-Hydroxy-2-methylbutanoyl-CoA <=> 2-Methylbut-2-enoyl-CoA + H2O (R04204, EC 4.2.1.17). Catalysed by enoyl-CoA hydratase: Echs1; enoyl-CoA hydratase / long-chain 3-hydroxyacyl-CoA dehydrogenase: Mtpalpha.
  2-Methylbut-2-enoyl-CoA <=> (S)-2-Methylbutanoyl-CoA. (S)-2-Methylbutanoyl-CoA + Acceptor <=> 2-Methylbut-2-enoyl-CoA + Reduced acceptor (R03172, EC 1.3.8.1, 1.3.8.5, 1.3.8.7). Catalysed by butyryl-CoA dehydrogenase: Arc42; acyl-CoA dehydrogenase: Mcad; short-chain 2-methylacyl-CoA dehydrogenase: 108778452.
  2-Aminoethylphosphonate <=> CMP-2-aminoethylphosphonate. CTP + 2-Aminoethylphosphonate <=> Diphosphate + CMP-2-aminoethylphosphonate (R04247, EC 2.7.7.14). Catalysed by ethanolamine-phosphate cytidylyltransferase: Pect.
  CMP-2-aminoethylphosphonate <=> Diacylglyceryl-2-aminoethylphosphonate. CMP-2-aminoethylphosphonate + 1,2-Diacyl-sn-glycerol <=> CMP + Diacylglyceryl-2-aminoethylphosphonate (R04920, EC 2.7.8.1). Catalysed by ethanolaminephosphotransferase: 108777854; choline/ethanolamine phosphotransferase: bbc.
  O-1-Alk-1-enyl-2-acyl-sn-glycero-3-phosphoethanolamine <=> 1-Alkyl-2-acylglycerophosphoethanolamine. 1-Alkyl-2-acylglycerophosphoethanolamine + 2 Ferrocytochrome b5 + Oxygen + 2 H+ <=> O-1-Alk-1-enyl-2-acyl-sn-glycero-3-phosphoethanolamine + 2 Ferricytochrome b5 + 2 H2O (R04571, EC 1.14.19.77). Catalysed by plasmanylethanolamine desaturase: Kua (108772531).
  O-1-Alk-1-enyl-2-acyl-sn-glycero-3-phosphoethanolamine <=> 1-Alkenyl-2-acylglycerol. O-1-Alk-1-enyl-2-acyl-sn-glycero-3-phosphoethanolamine + CMP <=> 1-Alkenyl-2-acylglycerol + CDP-ethanolamine (R07384, EC 2.7.8.1). Catalysed by ethanolaminephosphotransferase: 108777854; choline/ethanolamine phosphotransferase: bbc.
  O-1-Alk-1-enyl-2-acyl-sn-glycero-3-phosphoethanolamine <=> 2-Acyl-1-(1-alkenyl)-sn-glycero-3-phosphate. O-1-Alk-1-enyl-2-acyl-sn-glycero-3-phosphoethanolamine + H2O <=> 2-Acyl-1-(1-alkenyl)-sn-glycero-3-phosphate + Ethanolamine (R07385, EC 3.1.4.4). Catalysed by phospholipase D1/2: Pld; phospholipase D3/4: 108781314.
  Phosphatidylinositol-3,4,5-trisphosphate <=> 1-Phosphatidyl-D-myo-inositol 4,5-bisphosphate. Phosphatidylinositol-3,4,5-trisphosphate + H2O <=> 1-Phosphatidyl-D-myo-inositol 4,5-bisphosphate + Orthophosphate (R04513, EC 3.1.3.67). Catalysed by phosphatidylinositol-3,4,5-trisphosphate 3-phosphatase and dual-specificity protein phosphatase PTEN: Pten.
  Phosphatidylinositol-3,4,5-trisphosphate <=> 1-Phosphatidyl-D-myo-inositol 4,5-bisphosphate. ATP + 1-Phosphatidyl-D-myo-inositol 4,5-bisphosphate <=> ADP + Phosphatidylinositol-3,4,5-trisphosphate (R04545, EC 2.7.1.153). Catalysed by phosphatidylinositol-4,5-bisphosphate 3-kinase catalytic subunit alpha/beta/delta: Pi3K92E (108779246).
  D-Galactosyl-N-acetyl-D-galactosaminyl-(N-acetylneuraminyl)-D-galactosyl-D-glucosylceramide <=> N-Acetyl-D-galactosaminyl-(N-acetylneuraminyl)-D-galactosyl-D-glucosylceramide. D-Galactosyl-N-acetyl-D-galactosaminyl-(N-acetylneuraminyl)-D-galactosyl-D-glucosylceramide + H2O <=> N-Acetyl-D-galactosaminyl-(N-acetylneuraminyl)-D-galactosyl-D-glucosylceramide + D-Galactose (R04633, EC 3.2.1.23). Catalysed by beta-galactosidase: 108782442.
  N-Acetyl-D-galactosaminyl-(N-acetylneuraminyl)-D-galactosyl-D-glucosylceramide <=> GM3. N-Acetyl-D-galactosaminyl-(N-acetylneuraminyl)-D-galactosyl-D-glucosylceramide + H2O <=> GM3 + N-Acetyl-D-galactosamine (R04586, EC 3.2.1.52). Catalysed by hexosaminidase: Hexo1.
  5-Hydroxyindoleacetaldehyde <=> 5-Hydroxyindoleacetate. 5-Hydroxyindoleacetaldehyde + NAD+ + H2O <=> 5-Hydroxyindoleacetate + H+ + NADH (R04903, EC 1.2.1.3). Catalysed by aldehyde dehydrogenase (NAD+): Aldh; aldehyde dehydrogenase family 7 member A1: Aldh7A1.
  5-Hydroxykynurenamine <=> 5-Hydroxykynurenine. 5-Hydroxykynurenamine + CO2 <=> 5-Hydroxykynurenine (R04909, EC 4.1.1.28). Catalysed by aromatic-L-amino-acid/L-tryptophan decarboxylase: Ddc.
  Se-Methyl-L-selenocysteine <=> Methaneselenol. Se-Methyl-L-selenocysteine + H2O <=> Pyruvate + Ammonia + Methaneselenol (R09366, EC 4.4.1.1, 4.4.1.13). Catalysed by kynurenine---oxoglutarate transaminase / cysteine-S-conjugate beta-lyase / glutamine---phenylpyruvate transaminase: Kyat; cystathionine gamma-lyase: Cth.
  L-Selenocystathionine <=> Selenohomocysteine. L-Selenocystathionine + H2O <=> Selenohomocysteine + Ammonia + Pyruvate (R04941, EC 4.4.1.13). Catalysed by kynurenine---oxoglutarate transaminase / cysteine-S-conjugate beta-lyase / glutamine---phenylpyruvate transaminase: Kyat.
  L-Selenomethionine <=> Methaneselenol. L-Selenomethionine + H2O <=> Methaneselenol + Ammonia + 2-Oxobutanoate (R04770, EC 4.4.1.1). Catalysed by cystathionine gamma-lyase: Cth.
  L-Selenomethionine <=> Selenomethionyl-tRNA(Met). ATP + L-Selenomethionine + tRNA(Met) <=> AMP + Diphosphate + Selenomethionyl-tRNA(Met) (R04773, EC 6.1.1.10). Catalysed by methionyl-tRNA synthetase: MetRS (108773657).
  D-Urobilinogen <=> Bilirubin beta-diglucuronide. Bilirubin beta-diglucuronide + 2 H2O + 3 Reduced acceptor <=> D-Urobilinogen + 2 D-Glucuronate + 3 Acceptor (R04979, EC 3.2.1.31). Catalysed by beta-glucuronidase: 108775850.
  GA1 <=> GA2. GA1 + H2O <=> GA2 + D-Galactose (R05112, EC 3.2.1.23). Catalysed by beta-galactosidase: 108782442.
  GA2 <=> Lactosylceramide. GA2 + H2O <=> Lactosylceramide + N-Acetyl-D-galactosamine (R03492, EC 3.2.1.52). Catalysed by hexosaminidase: Hexo1.
  trans-3-Chloroacrylic acid <=> trans-3-Chloroallyl aldehyde. trans-3-Chloroallyl aldehyde + H2O <=> trans-3-Chloroacrylic acid + 2 H+ (R05237, EC 1.2.1.3). Catalysed by aldehyde dehydrogenase (NAD+): Aldh.
  trans-3-Chloroallyl aldehyde <=> trans-3-Chloro-2-propene-1-ol. trans-3-Chloro-2-propene-1-ol + NAD+ <=> trans-3-Chloroallyl aldehyde + NADH + H+ (R05233, EC 1.1.1.1). Catalysed by S-(hydroxymethyl)glutathione dehydrogenase / alcohol dehydrogenase: Fdh.
  cis-3-Chloroacrylic acid <=> cis-3-Chloroallyl aldehyde. cis-3-Chloroallyl aldehyde + H2O <=> cis-3-Chloroacrylic acid + 2 H+ (R05238, EC 1.2.1.3). Catalysed by aldehyde dehydrogenase (NAD+): Aldh.
  cis-3-Chloroallyl aldehyde <=> cis-3-Chloro-2-propene-1-ol. cis-3-Chloro-2-propene-1-ol + NAD+ <=> cis-3-Chloroallyl aldehyde + NADH + H+ (R05234, EC 1.1.1.1). Catalysed by S-(hydroxymethyl)glutathione dehydrogenase / alcohol dehydrogenase: Fdh.
  Chloroacetic acid <=> Chloroacetaldehyde. Chloroacetaldehyde + NAD+ + H2O <=> Chloroacetic acid + NADH + H+ (R05286, EC 1.2.1.3). Catalysed by aldehyde dehydrogenase (NAD+): Aldh.
  Reduced riboflavin <=> Riboflavin. Reduced riboflavin + NADP+ <=> Riboflavin + NADPH + H+ (R05707, EC 1.5.1.30). Catalysed by biliverdin reductase / flavin reductase: 108773653.
  1-Phosphatidyl-1D-myo-inositol 3,5-bisphosphate <=> 1-Phosphatidyl-1D-myo-inositol 3-phosphate. ATP + 1-Phosphatidyl-1D-myo-inositol 3-phosphate <=> ADP + 1-Phosphatidyl-1D-myo-inositol 3,5-bisphosphate (R05802, EC 2.7.1.150). Catalysed by 1-phosphatidylinositol-3-phosphate 5-kinase: fab1 (108778671).
  Forssman antigen <=> Globoside. H2O + Forssman antigen <=> N-Acetyl-D-galactosamine + Globoside (R05966, EC 3.2.1.49). Catalysed by alpha-N-acetylgalactosaminidase: 108778045.
  Globo-H <=> Galactosylgloboside. GDP-L-fucose + Galactosylgloboside <=> GDP + Globo-H (R05968, EC 2.4.1.69). Catalysed by galactoside 2-L-fucosyltransferase 1/2: 108783624.
  L-Allothreonine <=> Glycine. L-Allothreonine <=> Glycine + Acetaldehyde (R06171, EC 4.1.2.48). Catalysed by threonine aldolase: 108777800.
  Gal-TypeIIA glycolipid <=> Type IIIH glycolipid. GDP-L-fucose + Gal-TypeIIA glycolipid <=> GDP + Type IIIH glycolipid (R06031, EC 2.4.1.69). Catalysed by galactoside 2-L-fucosyltransferase 1/2: 108783624.
  15(S)-HPETE <=> (15S)-15-Hydroxy-5,8,11-cis-13-trans-eicosatetraenoate. 2 Glutathione + 15(S)-HPETE <=> Glutathione disulfide + (15S)-15-Hydroxy-5,8,11-cis-13-trans-eicosatetraenoate + H2O (R07035, EC 1.11.1.12). Catalysed by phospholipid-hydroperoxide glutathione peroxidase: 108780400.
  1-(1-Alkenyl)-sn-glycero-3-phosphoethanolamine <=> O-1-Alk-1-enyl-2-acyl-sn-glycero-3-phosphoethanolamine. O-1-Alk-1-enyl-2-acyl-sn-glycero-3-phosphoethanolamine + H2O <=> 1-(1-Alkenyl)-sn-glycero-3-phosphoethanolamine + Carboxylate (R07379, EC 3.1.1.4). Catalysed by secretory phospholipase A2: 108775483; phospholipase B1, membrane-associated: 108776053; calcium-independent phospholipase A2: iPLA2-VIA.
  1-(1-Alkenyl)-sn-glycero-3-phosphoethanolamine <=> 1-(1-Alkenyl)-sn-glycero-3-phosphate. 1-(1-Alkenyl)-sn-glycero-3-phosphoethanolamine + H2O <=> 1-(1-Alkenyl)-sn-glycero-3-phosphate + Ethanolamine (R07388, EC 3.1.4.39). Catalysed by lysophospholipase D: 108782119.
  9-cis-Retinol <=> 9-cis-Retinal. 9-cis-Retinol + NADP+ <=> 9-cis-Retinal + NADPH + H+ (R08383, EC 1.1.1.-). Catalysed by dehydrogenase/reductase SDR family member 4: Dhrs4.
  N-Acetyl-D-galactosamine <=> N-Acetyl-alpha-D-galactosamine 1-phosphate. N-Acetyl-D-galactosamine + ATP <=> N-Acetyl-alpha-D-galactosamine 1-phosphate + ADP (R08967, EC 2.7.1.157). Catalysed by N-acetylgalactosamine kinase: Galk (108772814).
  FADH2 <=> FAD. FAD + NADPH + H+ <=> FADH2 + NADP+ (R09520, EC 1.5.1.30). Catalysed by biliverdin reductase / flavin reductase: 108773653.
  Phosphatidylinositol-3,4,5-trisphosphate <=> 1-Phosphatidyl-1D-myo-inositol 3,4-bisphosphate. Phosphatidylinositol-3,4,5-trisphosphate + H2O <=> 1-Phosphatidyl-1D-myo-inositol 3,4-bisphosphate + Orthophosphate (R09827, EC 3.1.3.36). Catalysed by inositol polyphosphate 5-phosphatase INPP5B/F: Ocrl; inositol polyphosphate 5-phosphatase INPP5E: INPP5E; synaptojanin: Synj.
  1D-chiro-Inositol <=> 1-Keto-D-chiro-inositol. 1D-chiro-Inositol + NAD+ <=> 1-Keto-D-chiro-inositol + NADH + H+ (R09951, EC 1.1.1.369). Catalysed by myo-inositol 2-dehydrogenase / D-chiro-inositol 1-dehydrogenase: 108776880.
  2,3-Epoxymenaquinone <=> Menaquinol. 2,3-Epoxymenaquinone + Gla protein + H2O <=> Menaquinol + Gla protein precursor + CO2 + Oxygen (R09991, EC 4.1.1.90). Catalysed by vitamin K-dependent gamma-carboxylase: GC.
  2,3-Epoxymenaquinone <=> Menaquinone. 2,3-Epoxymenaquinone + Dithiothreitol <=> Menaquinone + Oxidized dithiothreitol + H2O (R09992, EC 1.17.4.4). Catalysed by vitamin-K-epoxide reductase (warfarin-sensitive): Vkor.
  Very-long-chain (3R)-3-hydroxyacyl-CoA <=> Very-long-chain 3-oxoacyl-CoA. Very-long-chain (3R)-3-hydroxyacyl-CoA + NADP+ <=> Very-long-chain 3-oxoacyl-CoA + NADPH + H+ (R10826, EC 1.1.1.330). Catalysed by 17beta-estradiol 17-dehydrogenase / very-long-chain 3-oxoacyl-CoA reductase: 108774396.
  1-Phosphatidyl-1D-myo-inositol 3,5-bisphosphate <=> 1-Phosphatidyl-1D-myo-inositol 5-phosphate. 1-Phosphatidyl-1D-myo-inositol 3,5-bisphosphate + H2O <=> 1-Phosphatidyl-1D-myo-inositol 5-phosphate + Orthophosphate (R10928, EC 3.1.3.95). Catalysed by myotubularin-related protein 1/2: mtm (108781215); myotubularin-related protein 3/4: 108781176; myotubularin-related protein 6/7/8: Mtmr6 (108772074); myotubularin-related protein 14: EDTP (108773743).
  1-Phosphatidyl-1D-myo-inositol 5-phosphate <=> 1-Phosphatidyl-D-myo-inositol 4,5-bisphosphate. ATP + 1-Phosphatidyl-1D-myo-inositol 5-phosphate <=> ADP + 1-Phosphatidyl-D-myo-inositol 4,5-bisphosphate (R05803, EC 2.7.1.149). Catalysed by 1-phosphatidylinositol-5-phosphate 4-kinase: PIP4K (108776118).
  (S)-2-Aminobutanoate <=> 2-Oxobutanoate. (S)-2-Aminobutanoate + 2-Oxoglutarate <=> 2-Oxobutanoate + L-Glutamate (R10991, EC 2.6.1.42). Catalysed by branched-chain amino acid aminotransferase: Bcat.
  (S)-2-Aminobutanoate <=> gamma-L-Glutamyl-L-2-aminobutyrate. ATP + L-Glutamate + (S)-2-Aminobutanoate <=> ADP + Orthophosphate + gamma-L-Glutamyl-L-2-aminobutyrate (R10993, EC 6.3.2.2). Catalysed by glutamate---cysteine ligase catalytic subunit: Gclc; glutamate---cysteine ligase regulatory subunit: Gclm.
  gamma-L-Glutamyl-L-2-aminobutyrate <=> Ophthalmate. ATP + gamma-L-Glutamyl-L-2-aminobutyrate + Glycine <=> ADP + Orthophosphate + Ophthalmate (R10994, EC 6.3.2.3). Catalysed by glutathione synthase: 108773999, 108782446.
  1-Phosphatidyl-1D-myo-inositol 3,5-bisphosphate <=> 1-Phosphatidyl-1D-myo-inositol 3-phosphate. 1-Phosphatidyl-1D-myo-inositol 3,5-bisphosphate + H2O <=> 1-Phosphatidyl-1D-myo-inositol 3-phosphate + Orthophosphate (R12124, EC 3.1.3.-). Catalysed by phosphatidylinositol 3,5-bisphosphate 5-phosphatase: FIG4 (108783029).
  Polyprenol <=> Dolichol. Dolichol + NADP+ <=> Polyprenol + NADPH + H+ (R12299, EC 1.3.1.94). Catalysed by 3-oxo-5-alpha-steroid 4-dehydrogenase 3 / polyprenol reductase: 108781096.
  Dolichol <=> Dolichyl phosphate. CTP + Dolichol <=> CDP + Dolichyl phosphate (R01018, EC 2.7.1.108). Catalysed by dolichol kinase: Dolk (108774300).
  Dolichal <=> ditrans,polycis-Polyprenal. Dolichal + NADP+ <=> ditrans,polycis-Polyprenal + NADPH + H+ (R13444, EC 1.3.1.94). Catalysed by 3-oxo-5-alpha-steroid 4-dehydrogenase 3 / polyprenol reductase: 108781096.
  C22972 <=> C22966 + Hexadecanoic acid. C22972 + H2O <=> C22966 + Hexadecanoic acid (R12687, EC 3.-.-.-). Catalysed by GPI inositol-deacylase: PGAP1.
  C22966 <=> C22967. C22966 + H2O <=> C22967 + Unsaturated fatty acid (R13395, EC 3.1.1.-). Catalysed by post-GPI attachment to proteins factor 3: PGAP3.
  Acyl-[acyl-carrier protein] + Malonyl-[acyl-carrier protein] <=> 3-Oxoacyl-[acyl-carrier protein] + CO2 + Acyl-carrier protein (R02768, EC 2.3.1.179). Catalysed by 3-oxoacyl-[acyl-carrier-protein] synthase II: 108775931.

Other genes on the map
  Cyt-c1 (108775421): ubiquinol-cytochrome c reductase cytochrome c1 subunit [K00413]
  UQCR-C2 (108779065): ubiquinol-cytochrome c reductase core subunit 2 [K00415]
  UQCR-11 (108775717): ubiquinol-cytochrome c reductase subunit 6 [K00416]
  108774066: cytochrome b-c1 complex subunit 8-like [K00418]
  108772016: cytochrome b-c1 complex subunit 9-like [K00419]
  UQCR-6.4 (108781328): ubiquinol-cytochrome c reductase subunit 10 [K00420]
  Hsepi (108775638): heparosan-N-sulfate-glucuronate 5-epimerase [K01793; EC 5.1.3.17]
  ATPsynB (108782996): F-type H+-transporting ATPase subunit b [K02127]
  ATPsynC (108775397): F-type H+-transporting ATPase subunit c [K02128]
  ATPsynE (108777225): F-type H+-transporting ATPase subunit e [K02129]
  ATPsynF (108782918): F-type H+-transporting ATPase subunit f [K02130]
  108777793: F-type H+-transporting ATPase subunit 6 [K02131]
  blw (108772927): F-type H+-transporting ATPase subunit alpha [K02132]
  ATPsynbeta (108782207): F-type H+-transporting ATPase subunit beta [K02133; EC 7.1.2.2]
  ATPsyndelta (108775957): F-type H+-transporting ATPase subunit delta [K02134]
  108779320: F-type H+-transporting ATPase subunit epsilon [K02135]
  ATPsyngamma (108779376): F-type H+-transporting ATPase subunit gamma [K02136]
  ATPsynO (108779454): F-type H+-transporting ATPase subunit O [K02137]
  108779123: F-type H+-transporting ATPase subunit d [K02138]
  108775761: F-type H+-transporting ATPase subunit g [K02140]
  VhaSFD (108771615): V-type H+-transporting ATPase subunit H [K02144]
  108780244: V-type H+-transporting ATPase subunit A [K02145; EC 7.1.2.2]
  VhaAC39-1 (108783401): V-type H+-transporting ATPase subunit d [K02146]
  Vha55 (108773494): V-type H+-transporting ATPase subunit B [K02147]
  Vha44 (108782198): V-type H+-transporting ATPase subunit C [K02148]
  Vha36-1 (108774827): V-type proton ATPase subunit D [K02149]
  Vha26 (108776124): V-type H+-transporting ATPase subunit E [K02150]
  Vha14-1 (108780440): V-type H+-transporting ATPase subunit F [K02151]
  Vha13 (108772159): V-type H+-transporting ATPase subunit G [K02152]
  108783533: V-type H+-transporting ATPase subunit e [K02153]
  Vha100-1 (108780488): V-type proton ATPase 116 kDa subunit a-like isoform X1 [K02154]
  Vha16 (108777704): V-type H+-transporting ATPase 16kDa proteolipid subunit [K02155]
  Cox11 (108773335): cytochrome c oxidase assembly protein subunit 11 [K02258]
  Cox17 (108777413): cytochrome c oxidase assembly protein subunit 17 [K02260]
  108783165: cytochrome c oxidase subunit 4 [K02263]
  COX5A (108773099): cytochrome c oxidase subunit 5a [K02264]
  108779508: cytochrome c oxidase subunit 5b [K02265]
  108782147: cytochrome c oxidase subunit 6a [K02266]
  cype (108782456): cytochrome c oxidase subunit 6c [K02268]
  sfl (108775422): heparan sulfate N-deacetylase/N-sulfotransferase NDST2 [K02577; EC 3.5.1.-, 2.8.2.8]
  108771619: MFS transporter, PAT family, solute carrier family 33 (acetyl-CoA transportor), member 1 [K03372; EC 2.3.1.-]
  108783265: V-type H+-transporting ATPase 21kDa proteolipid subunit [K03661]
  108772322: V-type H+-transporting ATPase S1 subunit [K03662]
  ND-18 (108777171): NADH dehydrogenase (ubiquinone) Fe-S protein 4 [K03937]
  ND-15 (108779390): NADH dehydrogenase (ubiquinone) Fe-S protein 5 [K03938]
  ND-13A (108774202): NADH dehydrogenase (ubiquinone) Fe-S protein 6 [K03939]
  108778114: NADH dehydrogenase (ubiquinone) 1 alpha subcomplex subunit 1 [K03945]
  ND-B8 (108771479): NADH dehydrogenase (ubiquinone) 1 alpha subcomplex subunit 2 [K03946]
  ND-MLRQ (108780461): NADH dehydrogenase (ubiquinone) 1 alpha subcomplex subunit 4 [K03948]
  ND-13B (108779344): NADH dehydrogenase (ubiquinone) 1 alpha subcomplex subunit 5 [K03949]
  108773585: NADH dehydrogenase (ubiquinone) 1 alpha subcomplex subunit 7 [K03951]
  ND-19 (108782955): NADH dehydrogenase (ubiquinone) 1 alpha subcomplex subunit 8 [K03952]
  ND-39 (108772073): NADH dehydrogenase (ubiquinone) 1 alpha subcomplex subunit 9 [K03953]
  ND-42 (108777177): NADH dehydrogenase (ubiquinone) 1 alpha subcomplex subunit 10 [K03954]
  ND-ACP (108778644): NADH dehydrogenase (ubiquinone) 1 alpha/beta subcomplex 1, acyl-carrier protein [K03955]
  108781006: NADH dehydrogenase (ubiquinone) 1 alpha subcomplex subunit 11 [K03956]
  108782152: NADH dehydrogenase (ubiquinone) 1 beta subcomplex subunit 1 [K03957]
  Ndufb2 (108777833): NADH dehydrogenase (ubiquinone) 1 beta subcomplex subunit 2 [K03958]
  ND-B12 (108778901): NADH dehydrogenase (ubiquinone) 1 beta subcomplex subunit 3 [K03959]
  ND-B15 (108781804): NADH dehydrogenase (ubiquinone) 1 beta subcomplex subunit 4 [K03960]
  ND-SGDH (108777388): NADH dehydrogenase (ubiquinone) 1 beta subcomplex subunit 5 [K03961]
  ND-B18 (108773587): NADH dehydrogenase (ubiquinone) 1 beta subcomplex subunit 7 [K03963]
  ND-ASHI (108774977): NADH dehydrogenase (ubiquinone) 1 beta subcomplex subunit 8 [K03964]
  ND-B22 (108776461): NADH dehydrogenase (ubiquinone) 1 beta subcomplex subunit 9 [K03965]
  ND-PDSW (108776116): NADH dehydrogenase (ubiquinone) 1 beta subcomplex subunit 10 [K03966]
  ND-B14.5B (108773990): NADH dehydrogenase (ubiquinone) 1 subunit C2 [K03968]
  GAA1 (108782363): GPI-anchor transamidase subunit GAA1 [K05289]
  108777237: GPI-anchor transamidase subunit K [K05290]
  PIG-S (108774995): GPI-anchor transamidase subunit S [K05291]
  PIG-T (108777161): GPI-anchor transamidase subunit T [K05292]
  PIG-U (108776834): GPI-anchor transamidase subunit U [K05293]
  NP15.6 (108775293): NADH dehydrogenase (ubiquinone) 1 beta subcomplex subunit 11 [K11351]
  ND-B17.2 (108783619): NADH dehydrogenase (ubiquinone) 1 alpha subcomplex subunit 12 [K11352]
  ND-B16.6 (108772179): NADH dehydrogenase (ubiquinone) 1 alpha subcomplex subunit 13 [K11353]
  108783300: cytochrome P450 family 307 subfamily A [K14939]
  Pfrx (108774938): 6-phosphofructo-2-kinase / fructose-2,6-biphosphatase 2 [K19029; EC 2.7.1.105, 3.1.3.46]
  108773836: tyrosine decarboxylase-like [K22329; EC 4.1.1.25]

Modules complete in this genome
  Serine biosynthesis, glycerate-3P => serine (M00020)
  GABA (gamma-Aminobutyrate) shunt (M00027)
  C10-C20 isoprenoid biosynthesis, non-plant eukaryotes (M00367)
  Pyrimidine degradation, uracil => beta-alanine, thymine => 3-aminoisobutanoate (M00046)
  De novo purine biosynthesis, PRPP + glutamine => IMP (M00048)
  Adenine ribonucleotide biosynthesis, IMP => ADP,ATP (M00049)
  Inositol phosphate metabolism, PI=> PIP2 => Ins(1,4,5)P3 => Ins(1,3,4,5)P4 (M00130)
  Inositol phosphate metabolism, Ins(1,3,4)P3 => phytate (M00132)
  Polyamine biosynthesis, arginine => ornithine => putrescine (M00134)
  Leucine degradation, leucine => acetoacetate + acetyl-CoA (M00036)
  beta-Oxidation, acyl-CoA synthesis (M00086)
  Glycosaminoglycan biosynthesis, heparan sulfate backbone (M00059)
  Cysteine biosynthesis, homocysteine + serine => cysteine (M00338)
  NADH dehydrogenase (ubiquinone) Fe-S protein/flavoprotein complex, mitochondria (M00143)
  Citrate cycle, first carbon oxidation, oxaloacetate => 2-oxoglutarate (M00010)
  Citrate cycle, second carbon oxidation, 2-oxoglutarate => oxaloacetate (M00011)
  Glycolysis, core module involving three-carbon compounds (M00002)
  Gluconeogenesis, oxaloacetate => fructose-6P (M00003)
  Pentose phosphate pathway (Pentose phosphate cycle) (M00004)
  PRPP biosynthesis, ribose-5P => PRPP (M00005)
  Pentose phosphate pathway, oxidative phase, glucose-6P => ribulose-5P (M00006)
  Glycolysis (Embden-Meyerhof pathway), glucose => pyruvate (M00001)
  Glutathione biosynthesis, glutamate => glutathione (M00118)
  Pentose phosphate pathway, non-oxidative phase, fructose-6P => ribose-5P (M00007)
  Malonate semialdehyde pathway, propanoyl-CoA => acetyl-CoA (M00013)
  Glucuronate pathway (uronate pathway) (M00014)
  Proline biosynthesis, glutamate => proline (M00015)
  Coenzyme A biosynthesis, pantothenate => CoA (M00120)
  C5 isoprenoid biosynthesis, mevalonate pathway (M00095)
  Acylglycerol degradation (M00098)
  Sphingosine biosynthesis (M00099)
  Sphingosine degradation (M00100)
  UDP-Glc biosynthesis, Glc => UDP-Glc (M00549)
  Glycine cleavage system (M00621)
  Galactose degradation, Leloir pathway, galactose => alpha-D-glucose-1P (M00632)
  UDP-Gal biosynthesis, Gal => UDP-Gal (M00554)
  N-glycosylation by oligosaccharyltransferase (M00072)
  N-glycan precursor trimming (M00073)
  V-type ATPase, eukaryotes (M00160)
  Fatty acid biosynthesis, initiation (M00082)
  Fatty acid biosynthesis, elongation (M00083)
  Fatty acid elongation in mitochondria (M00085)
  beta-Oxidation (M00087)
  Triacylglycerol biosynthesis (M00089)
  Phosphatidylcholine (PC) biosynthesis, choline => PC (M00090)
  Phosphatidylethanolamine (PE) biosynthesis, ethanolamine => PE (M00092)
  Ceramide biosynthesis (M00094)
  Heme biosynthesis, animals and fungi, glycine => heme (M00868)
  Glycogen degradation, glycogen => glucose-6P (M00855)
  Glycogen biosynthesis, glucose-1P => glycogen/starch (M00854)
  Lipoic acid biosynthesis, eukaryotes, octanoyl-ACP => dihydrolipoyl-H (M00882)
  Lipoic acid biosynthesis, animals and bacteria, octanoyl-ACP => dihydrolipoyl-H => dihydrolipoyl-E2 (M00883)
  UDP-GlcNAc biosynthesis, eukaryotes, Fru-6P => UDP-GlcNAc (M00892)
  Proline degradation, proline => glutamate (M00970)
  Proline metabolism (M00972)
  Guanine ribonucleotide degradation, GMP => Urate (M00959)
  Adenine ribonucleotide degradation, AMP => Urate (M00958)
  GDP-L-Fuc biosynthesis, GDP-Man => GDP-L-Fuc (M01016)
  GPI-anchor remodeling (M00983)
  UDP-GlcNAc biosynthesis, GlcNAc => UDP-GlcNAc (M01003)
  GDP-Man biosynthesis, Man => GDP-Man (M01015)
  GDP-Man biosynthesis, Fru-6P => GDP-Man (M01000)
